iMH551 (Fxe/biomodels): Reactions with no subsystem (part 3 of 3)
Organism: an organism or community that the file does not name
676 reactions.

450. geranyl transtransferase
   Dimethylallyl_diphosphate + Isopentenyl_diphosphate → Geranyl_diphosphate + Pyrophosphate  (no Compartment)

451. geranyl transtransferase
   Geranyl_diphosphate + Isopentenyl_diphosphate → Pyrophosphate + trans,trans-Farnesyl_diphosphate  (no Compartment)

452. farnesyltranstransferase
   Isopentenyl_diphosphate + trans,trans-Farnesyl_diphosphate → Geranylgeranyl_diphosphate + Pyrophosphate  (no Compartment)

453. R0442
   Geranylgeranyl_diphosphate + Isopentenyl_diphosphate → Pyrophosphate + all-trans-Pentaprenyl_diphosphate  (no Compartment)

454. isopentenyldiphosphate isomerase
   Isopentenyl_diphosphate ⇌ Dimethylallyl_diphosphate  (no Compartment)

455. alpha-keto-beta-hydroxylacilreductoisomerase
   (S)-2-Aceto-2-hydroxybutanoate ⇌ (S)-2-Hydroxy-3-methyl-3-oxopentanoate  (no Compartment)

456. alpha-keto-beta-hydroxylacilreductoisomerase
   NADP + (R)-2,3-Dihydroxy-3-methylpentanoate ⇌ H + NADPH + (S)-2-Hydroxy-3-methyl-3-oxopentanoate  (no Compartment)

457. alpha-keto-beta-hydroxylacilreductoisomerase
   (S)-2-Acetolactate ⇌ (R)-3-Hydroxy-3-methyl-2-oxobutanoate  (no Compartment)

458. alpha-keto-beta-hydroxylacilreductoisomerase
   NADP + (R)-2,3-Dihydroxy-3-methylbutanoate ⇌ H + NADPH + (R)-3-Hydroxy-3-methyl-2-oxobutanoate  (no Compartment)

459. hypothetical protein,similar to alpha-acetolactatedecarboxylase
   (S)-2-Acetolactate → CO2 + (R)-Acetoin  (no Compartment)

460. NAD-dependent formate dehydrogenase
   Formate + NAD → CO2 + H + NADH  (no Compartment)

461. histidineammonia-lyase
   NH3 + Urocanate ⇌ L-Histidine  (no Compartment)

462. pantoatebeta-alanineligase
   ATP + (R)-Pantoate + beta-Alanine → AMP + Pantothenate + Pyrophosphate  (no Compartment)

463. pantothenate kinase
   ATP + Pantothenate → ADP + D-4'-Phosphopantothenate  (no Compartment)

464. Xaa-His dipeptidase homolog
   H2O + N-Succinyl-LL-2,6-diaminoheptanedioate → LL-2,6-Diaminoheptanedioate + Succinate  (no Compartment)

465. diaminopimelate epimerase
   LL-2,6-Diaminoheptanedioate ⇌ meso-2,6-Diaminoheptanedioate  (no Compartment)

466. diaminopimelatedecarboxylase
   meso-2,6-Diaminoheptanedioate → CO2 + L-Lysine  (no Compartment)

467. UDP-GlcNAc2-epimerase
   UDP-N-acetyl-D-glucosamine ⇌ UDP-N-acetyl-D-mannosamine  (no Compartment)

468. R0392
   N-Acetyl-D-glucosamine-c55p + UDP-N-acetyl-D-mannosamine → N-Acetyl-D-mannosamine-N-acetyl-D-glucosamine-c55p + UDP  (no Compartment)

469. R0399
   UDP-N-acetyl-D-glucosamine → N-Acetyl-D-glucosamine-c55p + UMP  (no Compartment)

470. cysteinesynthase
   O-Acetyl-L-serine + Thiosulfate → Acetate + S-Sulfo-L-cysteine  (no Compartment)

471. putative L-serinedehydratase
   L-Serine → 2-Aminoacrylate + H2O  (no Compartment)

472. argininedeiminase
   H2O + L-Arginine → L-Citrulline + NH3  (no Compartment)

473. arginase
   H2O + L-Arginine → L-Ornithine + Urea  (no Compartment)

474. putative ornithinecyclodeaminase
   L-Ornithine ⇌ L-Proline + NH3  (no Compartment)

475. Proline dehydrogenase superfamily
   FAD + H2O + L-Proline → FADH2 + (S)-1-Pyrroline-5-carboxylate  (no Compartment)

476. 1-pyrroline-5-carboxylatedehydrogenase
   2 H2O + NAD + (S)-1-Pyrroline-5-carboxylate → H + L-Glutamate + NADH  (no Compartment)

477. putative pyrroline-5-carboxylatereductase
   H + NADPH + (S)-1-Pyrroline-5-carboxylate → L-Proline + NADP  (no Compartment)

478. urease
   H2O + Urea → CO2 + 2 NH3  (no Compartment)

479. succinate-semialdehyde dehydrogenase
   H2O + NAD + Succinate_semialdehyde → H + NADH + Succinate  (no Compartment)

480. succinate-semialdehyde dehydrogenase
   H2O + NADP + Succinate_semialdehyde → H + NADPH + Succinate  (no Compartment)

481. acetyl-CoA synthetase
   CoA + Propinol_adenylate ⇌ AMP + Propanoyl-CoA  (no Compartment)

482. putative 3-hydroxyacyl-CoAdehydrogenase
   NADP + (2S,3S)-3-Hydroxy-2-methylbutanoyl-CoA → 2-Methylacetoacetyl-CoA + H + NADPH  (no Compartment)

483. dihydroxy-aciddehydratase
   (R)-2,3-Dihydroxy-3-methylbutanoate → 3-Methyl-2-oxobutanoate + H2O  (no Compartment)

484. dihydroxy-aciddehydratase
   (R)-2,3-Dihydroxy-3-methylpentanoate → H2O + (R)-2-Oxo-3-methylpentanoate  (no Compartment)

485. putative 3-hydroxyacyl-CoAdehydrogenase
   NAD + (S)-3-Hydroxyisobutyrate → H + NADH + (S)-Methylmalonate_semialdehyde  (no Compartment)

486. aldehydedehydrogenase
   H2O + NAD + (S)-Methylmalonate_semialdehyde → H + Methylmalonate + NADH  (no Compartment)

487. putative 3-hydroxyacyl-CoAdehydrogenase
   NADP + (S)-3-Hydroxyisobutyrate → H + NADPH + (S)-Methylmalonate_semialdehyde  (no Compartment)

488. catalase
   2 3-Hydroxyanthranilate + 2 Oxygen → Cinnavalininate + 2 H2O2  (no Compartment)

489. 2-oxoglutaratedehydrogenaseE1
   2-Oxoadipate + CoA + NAD → CO2 + Glutaryl-CoA + H + NADH  (no Compartment)

490. putative glutaryl-CoAdehydrogenase
   FAD + Glutaryl-CoA → FADH2 + Glutaconyl-1-CoA  (no Compartment)

491. putative glutaryl-CoAdehydrogenase
   FAD + Glutaryl-CoA → CO2 + Crotonoyl-CoA + FADH2  (no Compartment)

492. amine oxidase, flavin-containing superfamily
   3-(2-Aminoethyl)-1H-indol-5-ol + H2O + Oxygen → 5-Hydroxyindoleacetaldehyde + H2O2 + NH3  (no Compartment)

493. aldehydedehydrogenase
   5-Hydroxyindoleacetaldehyde + H2O + NAD → 5-Hydroxyindoleacetate + H + NADH  (no Compartment)

494. serinehydroxymethyltransferase
   3-Hydroxy-N6,N6,N6-trimethyl-L-lysine → 4-Trimethylammoniobutanal + Glycine  (no Compartment)

495. aldehydedehydrogenase
   4-Trimethylammoniobutanal + H2O + NAD → 4-Trimethylammoniobutanoate + H + NADH  (no Compartment)

496. 2-oxoisovalerate dehydrogenase
   3-Methyl-2-oxopentanoate + CoA + NAD → 2-Methylbutanoyl-CoA + CO2 + NADH  (no Compartment)

497. 5'-methylthioadenosine nucleosidase / S-adenosylhomocysteine nucleosidase
   5'-Methylthioadenosine + H2O → 5-Methylthio-D-ribose + Adenine  (no Compartment)

498. homoserinekinase
   ATP + L-Homoserine → ADP + O-Phospho-L-homoserine  (no Compartment)

499. threoninesynthase
   H2O + O-Phospho-L-homoserine → L-Threonine + Orthophosphate  (no Compartment)

500. sorbitol dehydrogenase
   L-Threonine + NAD → H + L-2-Amino-3-oxobutanoate + NADH  (no Compartment)

501. thereoninedehydratase
   L-Threonine → 2-Oxobutanoate + NH3  (no Compartment)

502. hypothetical protein,simialrtoshikimatekinase(SK)
   ATP + Shikimate → ADP + Shikimate_3-phosphate  (no Compartment)

503. dipeptidase
   H2O + Homocarnosine → 4-Aminobutanoate + L-Histidine  (no Compartment)

504. prephenatedehydratase
   L-Arogenate → CO2 + H2O + L-Phenylalanine  (no Compartment)

505. putative cystathioninebeta-lyase
   H2O + L-Cystine → NH3 + Pyruvate + Thiocysteine  (no Compartment)

506. hypothetical DNA polymerase / putative histidinol phosphatase
   H2O + L-Histidinol_phosphate → L-Histidinol + Orthophosphate  (no Compartment)

507. putative histidinoldehydrogenase
   H2O + L-Histidinol + 2 NAD → 2 H + L-Histidine + 2 NADH  (no Compartment)

508. capsularpolysaccharidesynthesisenzymeCap8O
   H + Methylglyoxal + NADH → Hydroxyacetone + NAD  (no Compartment)

509. capsularpolysaccharidesynthesisenzymeCap8O
   H + Methylglyoxal + NADPH → Hydroxyacetone + NADP  (no Compartment)

510. histidinebiosynthesisbifunctionalproteinHisIE
   H2O + Phosphoribosyl-ATP → Phosphoribosyl-AMP + Pyrophosphate  (no Compartment)

511. histidinebiosynthesisbifunctionalproteinHisIE
   H2O + Phosphoribosyl-AMP → 5-(5-Phospho-D-ribosylaminoformimino)-1-(5-phosphoribosyl)-imidazole-4-carboxamide  (no Compartment)

512. putative phosphoribosylformimino-5-aminoimidazolecarboxamideribotideisomerase
   5-(5-Phospho-D-ribosylaminoformimino)-1-(5-phosphoribosyl)-imidazole-4-carboxamide → N-(5'-Phospho-D-1'-ribulosylformimino)-5-amino-1-(5''-phospho-D-ribosyl)-4-imidazolecarboxamide  (no Compartment)

513. amidotransferasehisH
   N-(5'-Phospho-D-1'-ribulosylformimino)-5-amino-1-(5''-phospho-D-ribosyl)-4-imidazolecarboxamide → 1-(5'-Phosphoribosyl)-5-amino-4-imidazolecarboxamide + D-erythro-1-(Imidazol-4-yl)glycerol_3-phosphate  (no Compartment)

514. imidazoleglycerol-phosphatedehydratase
   D-erythro-1-(Imidazol-4-yl)glycerol_3-phosphate → 3-(Imidazol-4-yl)-2-oxopropyl_phosphate + H2O  (no Compartment)

515. amine oxidase, flavin-containing superfamily
   H2O + Oxygen + Putrescine → 4-Aminobutanal + H2O2 + NH3  (no Compartment)

516. aldehydedehydrogenase, aldehydedehydrogenase, simialr to aldehyde dehydrogenase
   4-Aminobutanal + H2O + NAD → 4-Aminobutanoate + H + NADH  (no Compartment)

517. urocanatehydratase
   H2O + Urocanate → 4-Imidazolone-5-propanoate  (no Compartment)

518. imidazolonepropionase
   4-Imidazolone-5-propanoate + H2O → N-Formimino-L-glutamate  (no Compartment)

519. hypothetical protein,similartoformiminoglutamase
   H2O + N-Formimino-L-glutamate → Formamide + L-Glutamate  (no Compartment)

520. RNAmethyltransferase homolog
   Xanthurenic_acid → 8-Methoxykynurenate  (no Compartment)

521. hypothetical protein,similar to soluble hydrogenase 42kD subunit or HisC homolog
   H2O + epsilon-Caprolactam → 6-Aminohexanoate  (no Compartment)

522. aldehydedehydrogenase
   2-Propyn-1-al + H2O + NAD → H + NADH + Propynoate  (no Compartment)

523. aldehydedehydrogenase
   3-Butyn-1-al + H2O + NAD → 3-Butynoate + H + NADH  (no Compartment)

524. aldehydedehydrogenase
   H2O + NAD + beta-Aminopropion_aldehyde → H + NADH + beta-Alanine  (no Compartment)

525. aldehydedehydrogenase
   Chloroacetaldehyde + H2O + NAD → Chloroacetic_acid + H + NADH  (no Compartment)

526. aldehydedehydrogenase
   H2O + Imidazole-4-acetaldehyde + NAD ⇌ H + Imidazole-4-acetate + NADH  (no Compartment)

527. aldehydedehydrogenase
   H2O + Indole-3-acetaldehyde + NAD → H + Indole-3-acetate + NADH  (no Compartment)

528. aldehydedehydrogenase, aldehydedehydrogenase, simialr to aldehyde dehydrogenase
   H2O + N4-Acetylaminobutanal + NAD → 4-Acetamidobutanoate + H + NADH  (no Compartment)

529. L-lactatedehydrogenase
   2-Hydroxybutyrate + NAD → 2-Oxobutanoate + H + NADH  (no Compartment)

530. alcohol dehydrogenase / acetaldehyde dehydrogenase
   3,4-Dihydroxyphenylethyleneglycol + NAD ⇌ 3,4-Dihydroxymandelaldehyde + H + NADH  (no Compartment)

531. alcohol dehydrogenase / acetaldehyde dehydrogenase
   3alpha,7alpha,26-Trihydroxy-5beta-cholestane + NAD → 3alpha,7alpha-Dihydroxy-5beta-cholestan-26-al + H + NADH  (no Compartment)

532. aldehydedehydrogenase
   3alpha,7alpha-Dihydroxy-5beta-cholestan-26-al + H2O + NAD → 3alpha,7alpha-Dihydroxy-5beta-cholestanate + H + NADH  (no Compartment)

533. alcohol dehydrogenase / acetaldehyde dehydrogenase
   Glycerol + NAD ⇌ D-Glyceraldehyde + H + NADH  (no Compartment)

534. aldehydedehydrogenase
   D-Glyceraldehyde + H2O + NAD ⇌ D-Glycerate + H + NADH  (no Compartment)

535. glyceratekinase
   ATP + D-Glycerate → 3-Phospho-D-glycerate + ADP  (no Compartment)

536. carbamatekinase
   ATP + Carbamate → ADP + Carbamoyl_phosphate  (no Compartment)

537. putative 3-hydroxyacyl-CoAdehydrogenase
   NAD + (Hydroxymethylphenyl)succinyl-CoA → Benzoylsuccinyl-CoA + H + NADH  (no Compartment)

538. branched-chainalpha-ketoaciddehydrogenaseE2
   Benzoylsuccinyl-CoA + CoA → S-Benzoate coenzyme A + Succinyl-CoA  (no Compartment)

539. putative 3-hydroxyacyl-CoAdehydrogenase
   NADP + (Hydroxymethylphenyl)succinyl-CoA → Benzoylsuccinyl-CoA + H + NADPH  (no Compartment)

540. capsularpolysaccharidesynthesisenzymeCap8O
   2-Hydroxycyclohexane-1-carboxyl-CoA + NAD → 2-Ketocyclohexane-1-carboxyl-CoA + H + NADH  (no Compartment)

541. capsularpolysaccharidesynthesisenzymeCap8O
   2-Hydroxycyclohexane-1-carboxyl-CoA + NADP → 2-Ketocyclohexane-1-carboxyl-CoA + H + NADPH  (no Compartment)

542. branched-chainalpha-ketoaciddehydrogenaseE2
   3-Oxopimeloyl-CoA + CoA → Acetyl-CoA + Glutaryl-CoA  (no Compartment)

543. capsularpolysaccharidesynthesisenzymeCap8O
   6-Hydroxycyclohex-1-enecarbonyl-CoA + NAD → 6-Ketoxycyclohex-1-ene-1-carboxyl-CoA + H + NADH  (no Compartment)

544. capsularpolysaccharidesynthesisenzymeCap8O
   6-Hydroxycyclohex-1-enecarbonyl-CoA + NADP → 6-Ketoxycyclohex-1-ene-1-carboxyl-CoA + H + NADPH  (no Compartment)

545. putative acylphosphatase
   Benzoyl_phosphate + H2O → Benzoate + Orthophosphate  (no Compartment)

546. R0226
   ATP + H2O → ADP + Orthophosphate  (no Compartment)

547. branched-chainalpha-ketoaciddehydrogenaseE2
   2,6-Dimethyl-5-methylene-3-oxo-heptanoyl-CoA + CoA → 3-Isopropylbut-3-enoyl-CoA + Propanoyl-CoA  (no Compartment)

548. putative 3-hydroxyacyl-CoA dehydrogenase / enoyl-CoA hydratase
   H2O + cis-2-Methyl-5-isopropylhexa-2,5-dienoyl-CoA → 3-Hydroxy-2,6-dimethyl-5-methylene-heptanoyl-CoA  (no Compartment)

549. carboxylesterase
   Cocaine + H2O → Benzoate + Ecgonine_methyl_ester  (no Compartment)

550. aldehydedehydrogenase
   H2O + NAD + Perillyl_aldehyde → H + NADH + Perillic_acid  (no Compartment)

551. putative 3-hydroxyacyl-CoA dehydrogenase / enoyl-CoA hydratase
   H2O + trans-2-Methyl-5-isopropylhexa-2,5-dienoyl-CoA → 3-Hydroxy-2,6-dimethyl-5-methylene-heptanoyl-CoA  (no Compartment)

552. branched-chain alpha-ketoacid dehydrogenase E2
   (R)-3-Hydroxybutanoyl-CoA ⇌ Poly-beta-hydroxybutyrate  (no Compartment)

553. malatedehydrogenase homolog
   NAD + (S)-Malate → CO2 + H + NADH + Pyruvate  (no Compartment)

554. HPr kinase/phosphatase
   1D-myo-Inositol_1,3,4,5,6-pentakisphosphate + ATP → ADP + myo-Inositol_hexakisphosphate  (no Compartment)

555. 1-phosphatidylinositolphosphodiesteraseprecursor
   1-Phosphatidyl-D-myo-inositol + H2O → 1L-myo-Inositol_1-phosphate + 1,2-Dihexadecanoyl-sn-glycerol  (no Compartment)

556. putative myo-Inositol 1-phosphate phosphohydrolase
   1L-myo-Inositol_1-phosphate + H2O → Orthophosphate + myo-Inositol  (no Compartment)

557. putative phosphoglycolate phosphatase
   2-Phosphoglycolate + H2O → Glycolate + Orthophosphate  (no Compartment)

558. fructose1-phosphatekinase
   ATP + D-Fructose_1-phosphate → ADP + D-Fructose_1,6-bisphosphate  (no Compartment)

559. gluconokinase
   ATP + D-Gluconic_acid → 6-Phospho-D-gluconate + ADP  (no Compartment)

560. phosphogluconate dehydrogenase
   6-Phospho-D-gluconate + NADP → CO2 + D-Ribulose_5-phosphate + H + NADPH  (no Compartment)

561. succinyl-CoAsynthetase
   ATP + CoA + Itaconate ⇌ ADP + Itaconyl-CoA + Orthophosphate  (no Compartment)

562. L-ribulokinase
   ATP + L-Ribulose ⇌ ADP + L-Ribulose_5-phosphate  (no Compartment)

563. acetatekinase
   ATP + Propanoate ⇌ ADP + Propanoyl_phosphate  (no Compartment)

564. acetyl-CoA synthetase
   ATP + Propanoate ⇌ Propinol_adenylate + Pyrophosphate  (no Compartment)

565. alcohol dehydrogenase / acetaldehyde dehydrogenase
   Butanal + CoA + NAD → Butanoyl-CoA + H + NADH  (no Compartment)

566. phosphoglucosamine-mutase
   D-Glucose_1-phosphate ⇌ D-Glucose_6-phosphate  (no Compartment)

567. glucokinase
   ATP + D-Glucose ⇌ ADP + D-Glucose_6-phosphate  (no Compartment)

568. glucose-6-phosphate 1-dehydrogenase
   D-Glucose_6-phosphate + NADP → D-Glucono-1,5-lactone_6-phosphate + H + NADPH  (no Compartment)

569. 6-Phospho-D-glucono-1,5-lactone lactonohydrolase
   D-Glucono-1,5-lactone_6-phosphate + H2O → 6-Phospho-D-gluconate  (no Compartment)

570. 6-phospho-beta-glucosidase
   H2O + Salicin_6-phosphate ⇌ 2-(Hydroxymethyl)phenol + D-Glucose_6-phosphate  (no Compartment)

571. sucrose-6-phosphatehydrolase
   H2O + Sucrose_6-phosphate ⇌ D-Fructose + D-Glucose_6-phosphate  (no Compartment)

572. sorbitoldehydrogenase
   D-Sorbitol + NAD ⇌ D-Fructose + H + NADH  (no Compartment)

573. aldehydedehydrogenase
   D-Glucuronolactone + 2 H2O + NAD ⇌ D-Glucarate + H + NADH  (no Compartment)

574. acetoinreductase
   Diacetyl + H + NADH → NAD + (R)-Acetoin  (no Compartment)

575. phosphomannomutase
   D-Mannose_6-phosphate ⇌ D-Mannose_1-phosphate  (no Compartment)

576. R0308
   D-Ribitol + NAD ⇌ D-Ribulose + H + NADH  (no Compartment)

577. capsularpolysaccharidesynthesisenzymeCap8O
   H2O + 2 NAD + dTDPglucose → 2 H + 2 NADH + dTDP-D-glucuronate  (no Compartment)

578. capsularpolysaccharidesynthesisenzymeCap8O
   H2O + 2 NADP + dTDPglucose → 2 H + 2 NADPH + dTDP-D-glucuronate  (no Compartment)

579. putative UDP-glucose4-epimerase(gale-1)
   dTDPglucose ⇌ dTDPgalactose  (no Compartment)

580. trehalose-6-phosphatehydrolase
   H2O + alpha,alpha'-Trehalose_6-phosphate → D-Glucose + D-Glucose_6-phosphate  (no Compartment)

581. 6-phospho-beta-galactosidase
   H2O + Lactose_6-phosphate ⇌ D-Galactose_6-phosphate + D-Glucose  (no Compartment)

582. galactose-6-phosphateisomerase
   D-Galactose_6-phosphate ⇌ D-Tagatose_6-phosphate  (no Compartment)

583. alpha-glucosidase
   H2O + Maltose → 2 D-Glucose  (no Compartment)

584. putative myo-Inositol 4-phosphate phosphohydrolase
   H2O + myo-Inositol_4-phosphate → Orthophosphate + myo-Inositol  (no Compartment)

585. putative N-acylglucosamine-6-phosphate2-epimerase
   N-Acetyl-D-glucosamine_6-phosphate ⇌ N-Acetyl-D-mannosamine_6-phosphate  (no Compartment)

586. sucrose-6-phosphatehydrolase
   H2O + Raffinose → D-Fructose + Melibiose  (no Compartment)

587. alpha-glucosidase
   H2O + Melibiose → D-Galactose + D-Glucose  (no Compartment)

588. capsularpolysaccharidesynthesisenzymeCap8O
   H + NADH + Sorbose_1-phosphate → D-Sorbitol_6-phosphate + NAD  (no Compartment)

589. capsularpolysaccharidesynthesisenzymeCap8O
   H + NADPH + Sorbose_1-phosphate → D-Sorbitol_6-phosphate + NADP  (no Compartment)

590. sucrose-6-phosphatehydrolase
   H2O + Stachyose → D-Fructose + D-Gal alpha 1->6D-Gal alpha 1->6D-Glucose  (no Compartment)

591. sucrose-6-phosphatehydrolase, alpha-glucosidase
   H2O + Sucrose → D-Fructose + D-Glucose  (no Compartment)

592. polypeptide deformylase
   H2O + N-Formyl-L-methionine → Formate + L-Methionine  (no Compartment)

593. catalase
   2 H2O2 → 2 H2O + Oxygen  (no Compartment)

594. catalase
   H2O2 + Methanol → Formaldehyde + 2 H2O  (no Compartment)

595. manganese-dependent inorganic pyrophosphatase
   H2O + Pyrophosphate → 2 Orthophosphate  (no Compartment)

596. N-acetylmuramoyl-L-alanine amidase / mannosyl-glycoprotein endo-beta-N-acetylglucosaminidase
   H2O + N-Acetylmuramoyl-Ala → L-Alanine + N-Acetyl-D-muramoate  (no Compartment)

597. cardiolipinsynthetase homolog
   CMP-2-aminoethylphosphonate + N-Hexadecanoylsphingosine → CMP + Ceramide_2-aminoethylphosphonate  (no Compartment)

598. capsularpolysaccharidesynthesisenzymeCap8O
   3alpha,7alpha,12alpha,24-Tetrahydroxy-5beta-cholestanoyl-CoA + NAD → 3alpha,7alpha,12alpha-Trihydroxy-5beta-24-oxocholestanoyl-CoA + H + NADH  (no Compartment)

599. acetyl-CoAacetyltransferase homologue
   3alpha,7alpha,12alpha-Trihydroxy-5beta-24-oxocholestanoyl-CoA + CoA → Choloyl-CoA + Propanoyl-CoA  (no Compartment)

600. capsularpolysaccharidesynthesisenzymeCap8O
   3alpha,7alpha,12alpha,24-Tetrahydroxy-5beta-cholestanoyl-CoA + NADP → 3alpha,7alpha,12alpha-Trihydroxy-5beta-24-oxocholestanoyl-CoA + H + NADPH  (no Compartment)

601. capsularpolysaccharidesynthesisenzymeCap8O
   3alpha,7alpha,24-Trihydroxy-5beta-cholestanoyl-CoA + NAD → 3alpha,7alpha-Dihydroxy-5beta-24-oxocholestanoyl-CoA + H + NADH  (no Compartment)

602. acetyl-CoAacetyltransferase homologue
   3alpha,7alpha-Dihydroxy-5beta-24-oxocholestanoyl-CoA + CoA → Chenodeoxyglycocholoyl-CoA + Propanoyl-CoA  (no Compartment)

603. capsularpolysaccharidesynthesisenzymeCap8O
   3alpha,7alpha,24-Trihydroxy-5beta-cholestanoyl-CoA + NADP → 3alpha,7alpha-Dihydroxy-5beta-24-oxocholestanoyl-CoA + H + NADPH  (no Compartment)

604. glycerolkinase
   ATP + Glycerol → ADP + sn-Glycerol_3-phosphate  (no Compartment)

605. acetyl-CoAacetyltransferase homologue
   3alpha,7alpha-Dihydroxy-5beta-cholestanoyl-CoA + CoA → Chenodeoxycholoyl-CoA + Propanoyl-CoA  (no Compartment)

606. capsularpolysaccharidesynthesisenzymeCap8O
   H + NADH + O-Alkylglycerone_phosphate → 1-Alkyl-sn-glycero-3-phosphate + NAD  (no Compartment)

607. capsularpolysaccharidesynthesisenzymeCap8O
   H + NADPH + O-Alkylglycerone_phosphate → 1-Alkyl-sn-glycero-3-phosphate + NADP  (no Compartment)

608. glycerophosphoryldiesterphosphodiesterase
   H2O + sn-Glycero-3-phosphoethanolamine → Ethanolamine + sn-Glycerol_3-phosphate  (no Compartment)

609. triacylglycerollipaseprecursor
   H2O + Trihexadecanoylglycerol → 1,2-Dihexadecanoyl-sn-glycerol + Hexadecanoate  (no Compartment)

610. O-succinylbenzoicacid--CoAligase
   2-Succinylbenzoate + ATP + CoA → 2-Succinylbenzoyl-CoA + AMP + Pyrophosphate  (no Compartment)

611. naphthoatesynthase
   2-Succinylbenzoyl-CoA ⇌ 1,4-Dihydroxy-2-naphthoate + CoA  (no Compartment)

612. phosphomethylpyrimidinekinase
   4-Amino-2-methyl-5-phosphomethylpyrimidine + ATP → 2-Methyl-4-amino-5-hydroxymethylpyrimidine_diphosphate + ADP  (no Compartment)

613. thiaminephosphate synthase
   2-Methyl-4-amino-5-hydroxymethylpyrimidine_diphosphate + 4-Methyl-5-(2-phosphoethyl)-thiazole → Pyrophosphate + Thiamin_monophosphate  (no Compartment)

614. hydroxyethylthiazolekinase
   5-(2-Hydroxyethyl)-4-methylthiazole + ATP → 4-Methyl-5-(2-phosphoethyl)-thiazole + ADP  (no Compartment)

615. hypothetical protein,simialrto6-carboxyhexanoate--CoAligase
   6-Carboxyhexanoate + ATP + CoA → 6-Carboxyhexanoyl-CoA + AMP + Pyrophosphate  (no Compartment)

616. pantothenate kinase
   ATP + N-((R)-Pantothenoyl)-L-cysteine → ADP + (R)-4'-Phosphopantothenoyl-L-cysteine  (no Compartment)

617. probable inorganicpolyphosphate/ATP-NADkinase
   ATP + NAD → ADP + NADP  (no Compartment)

618. putative nicotinate-nucleotideadenylyltransferase
   ATP + Nicotinamide_D-ribonucleotide ⇌ NAD + Pyrophosphate  (no Compartment)

619. pantothenate kinase
   ATP + Pantetheine → ADP + Pantetheine_4'-phosphate  (no Compartment)

620. GTPcyclohydrolaseII/3,4-dihydroxy-2-butanone4-phosphatesynthase
   GTP + 3 H2O → 2,5-Diamino-6-hydroxy-4-(5'-phosphoribosylamino)-pyrimidine + Formate + Pyrophosphate  (no Compartment)

621. diaminohydroxyphosphoribosylaminopyrimidinedeaminase
   2,5-Diamino-6-hydroxy-4-(5'-phosphoribosylamino)-pyrimidine + H2O → 5-Amino-6-(5'-phosphoribosylamino)uracil + NH3  (no Compartment)

622. 5-amino-6-(5-phosphoribosylamino)uracilreductase
   5-Amino-6-(5'-phosphoribosylamino)uracil + H + NADPH → 5-Amino-6-(5'-phosphoribitylamino)uracil + NADP  (no Compartment)

623. pyrimidine phosphatase
   5-Amino-6-(5'-phosphoribitylamino)uracil + H2O → 4-(1-D-Ribitylamino)-5-amino-2,6-dihydroxypyrimidine + Orthophosphate  (no Compartment)

624. 5'-nucleotidase
   H2O + Nicotinamide_D-ribonucleotide → N-Ribosylnicotinamide + Orthophosphate  (no Compartment)

625. HPrkinase/phosphatase
   ATP + Nicotinate_D-ribonucleoside → ADP + Nicotinate_D-ribonucleotide  (no Compartment)

626. GTP cyclohydrolase I subfamily, putative
   GTP + H2O → 2-Amino-4-hydroxy-6-(erythro-1,2,3-trihydroxypropyl)dihydropteridine_triphosphate + Formate  (no Compartment)

627. alkalinephosphataseIIIprecursor
   2-Amino-4-hydroxy-6-(erythro-1,2,3-trihydroxypropyl)dihydropteridine_triphosphate + 3 H2O → 2-Amino-4-hydroxy-6-(D-erythro-1,2,3-trihydroxypropyl)-7,8-dihydropteridine + 3 Orthophosphate  (no Compartment)

628. 7,8-dihydroneopterinaldolase
   2-Amino-4-hydroxy-6-(D-erythro-1,2,3-trihydroxypropyl)-7,8-dihydropteridine → 2-Amino-4-hydroxy-6-hydroxymethyl-7,8-dihydropteridine + Glycolaldehyde  (no Compartment)

629. 2-amino-4-hydroxy-6-hydroxymethyl dihydropteridine pyrophosphokinase
   2-Amino-4-hydroxy-6-hydroxymethyl-7,8-dihydropteridine + ATP → 2-Amino-7,8-dihydro-4-hydroxy-6-(diphosphooxymethyl)pteridine + AMP  (no Compartment)

630. 6-pyruvoyltetrahydropterinsynthase
   2-Amino-4-hydroxy-6-(erythro-1,2,3-trihydroxypropyl)dihydropteridine_triphosphate + H2O → 6-Pyruvoyltetrahydropterin + Triphosphate  (no Compartment)

631. probable ATP-dependentDNAhelicaseRecQ
   2-Amino-4-hydroxy-6-(erythro-1,2,3-trihydroxypropyl)dihydropteridine_triphosphate + H2O → Dihydroneopterin_phosphate + Pyrophosphate  (no Compartment)

632. probable ATP-dependentDNAhelicaseRecQ
   Dihydroneopterin_phosphate + H2O → 2-Amino-4-hydroxy-6-(D-erythro-1,2,3-trihydroxypropyl)-7,8-dihydropteridine + Orthophosphate  (no Compartment)

633. GTP cyclohydrolase I subfamily, putative
   2-Amino-4-hydroxy-6-(erythro-1,2,3-trihydroxypropyl)dihydropteridine_triphosphate + H2O → 2,5-Diamino-6-(5'-triphosphoryl-3',4'-trihydroxy-2'-oxopentyl)-amino-4-oxopyrimidine  (no Compartment)

634. GTP cyclohydrolase I subfamily, putative
   GTP + H2O → Formamidopyrimidine_nucleoside_triphosphate  (no Compartment)

635. GTP cyclohydrolase I subfamily, putative
   Formamidopyrimidine_nucleoside_triphosphate + H2O → 2,5-Diaminopyrimidine nucleoside triphosphate + Formate  (no Compartment)

636. GTP cyclohydrolase I subfamily, putative
   2,5-Diaminopyrimidine nucleoside triphosphate → 2,5-Diamino-6-(5'-triphosphoryl-3',4'-trihydroxy-2'-oxopentyl)-amino-4-oxopyrimidine  (no Compartment)

637. threonine synthase
   H2O + O-Phospho-4-hydroxy-L-threonine → 4-Hydroxy-L-threonine + Orthophosphate  (no Compartment)

638. purinenucleosidephosphorylase
   Deoxyinosine + Orthophosphate → 2-Deoxy-D-ribose_1-phosphate + Hypoxanthine  (no Compartment)

639. putative gamma-glutamyltranspeptidaseprecursor
   3-Cyano-L-alanine + Glutamate → CO2 + H2O + gamma-Glutamyl-beta-aminopropiononitrile  (no Compartment)

640. putative 3-hydroxyacyl-CoA dehydrogenase / enoyl-CoA hydratase
   3-Hydroxypropionyl-CoA ⇌ H2O + Propenoyl-CoA  (no Compartment)

641. S-adenosylmethioninesynthetase
   ATP + H2O + Selenomethionine ⇌ Orthophosphate + Pyrophosphate + Se-Adenosylselenomethionine  (no Compartment)

642. RNAmethyltransferase homolog
   Methylcobalamin + Phosphonoacetaldehyde → 2-Hydroxypropylphosphonate + Vitamin_B12  (no Compartment)

643. sulfitereductase(NADPH)flavoprotein
   3 NADP + Selenite → 3 H + 3 H2O + 3 NADPH + Selenide  (no Compartment)

644. putative cystathionine beta-lyase
   H2O + Selenocystathionine → NH3 + Pyruvate + Selenohomocysteine  (no Compartment)

645. hypothetical protein, similar to inosine-adenosine-guanosine-nucleoside hydrolase
   Adenosine + H2O → Inosine + NH3  (no Compartment)

646. ADP-ribosepyrophosphatase
   ADPribose + H2O → AMP + D-Ribose_5-phosphate  (no Compartment)

647. adenylatekinase
   AMP + ATP ⇌ 2 ADP  (no Compartment)

648. cytidylatekinase
   ATP + dCMP → ADP + dCDP  (no Compartment)

649. nucleosidediphosphatekinase
   ATP + dIDP ⇌ ADP + dITP  (no Compartment)

650. nucleosidediphosphatekinase
   ATP + GDP ⇌ ADP + GTP  (no Compartment)

651. GTPpyrophosphokinase
   ATP + GTP → AMP + Guanosine 3'-diphosphate 5'-triphosphate  (no Compartment)

652. dTMPkinase
   ATP + Thymidine → ADP + dTMP  (no Compartment)

653. nucleosidediphosphatekinase
   ATP + UDP ⇌ ADP + UTP  (no Compartment)

654. UTP-glucose-1-phosphateuridyltransferase
   D-Glucose_1-phosphate + UTP ⇌ Pyrophosphate + UDPglucose  (no Compartment)

655. putative UDP-glucose4-epimerase(gale-1)
   UDPglucose ⇌ UDP-D-galactose  (no Compartment)

656. CTPsynthase
   ATP + NH3 + UTP → ADP + CTP + Orthophosphate  (no Compartment)

657. 5-nucleotidase
   H2O + dCMP → Deoxycytidine + Orthophosphate  (no Compartment)

658. cytidinedeaminase
   Deoxycytidine + H2O → Deoxyuridine + NH3  (no Compartment)

659. purinenucleosidephosphorylase
   Deoxyuridine + Orthophosphate → 2-Deoxy-D-ribose_1-phosphate + Uracil  (no Compartment)

660. thymidinekinase
   ATP + Deoxyuridine → ADP + dUMP  (no Compartment)

661. putative dCMPdeaminase
   H2O + dCMP → NH3 + dUMP  (no Compartment)

662. inositol-monophosphatedehydrogenase
   H2O + IMP + NAD → H + NADH + Xanthosine_5'-phosphate  (no Compartment)

663. GMPsynthase
   ATP + NH3 + Xanthosine_5'-phosphate → AMP + GMP + Pyrophosphate  (no Compartment)

664. o-succinylbenzoic acid (OSB) synthetase
   2,5-Dichloro-cis,cis-muconate → HCl + trans-2-Chloro-4-carboxymethylenebut-2-en-1,4-olide  (no Compartment)

665. o-succinylbenzoic acid (OSB) synthetase
   3-Chloro-cis,cis-muconate → 2-Chloro-2,5-dihydro-5-oxofuran-2-acetate  (no Compartment)

666. deoxyribodipyrimidine photolyase, putative
   Cyclobutadipyrimidine ⇌ 2 Pyrimidine_5'-deoxynucleotide  (no Compartment)

667. alpha-glucosidase
   H2O + Neohancoside_D → D-Fructose + D-Glucose  (no Compartment)

668. putative pyrroline-5-carboxylatereductase
   H + L-1-Pyrroline-3-hydroxy-5-carboxylate + NADH → NAD + trans-4-Hydroxy-L-proline  (no Compartment)

669. 1-pyrroline-5-carboxylatedehydrogenase
   FAD + trans-4-Hydroxy-L-proline → FADH2 + L-1-Pyrroline-3-hydroxy-5-carboxylate  (no Compartment)

670. 1-pyrroline-5-carboxylatedehydrogenase
   2 H2O + L-1-Pyrroline-3-hydroxy-5-carboxylate + NADP → H + L-erythro-4-Hydroxyglutamate + NADPH  (no Compartment)

671. 1-pyrroline-5-carboxylatedehydrogenase
   L-erythro-4-Hydroxyglutamate + NAD ⇌ H + H2O + L-4-Hydroxyglutamate_semialdehyde + NADH  (no Compartment)

672. putative pyrroline-5-carboxylatereductase
   H + L-1-Pyrroline-3-hydroxy-5-carboxylate + NADPH → NADP + trans-4-Hydroxy-L-proline  (no Compartment)

673. deoxycytidine kinase
   ATP + Deoxyadenosine → ADP + dAMP  (no Compartment)

674. 5'-nucleotidase
   H2O + dAMP ⇌ Deoxyadenosine + Orthophosphate  (no Compartment)

675. deoxyguanosine kinase
   ATP + Deoxyguanosine → ADP + dGMP  (no Compartment)

676. 5'-nucleotidase
   H2O + dGMP ⇌ Deoxyguanosine + Orthophosphate  (no Compartment)